Aliivibrio_sp_A21_bc65_testmultiplegenomes (TheMEMOLab/SalmonMicrobialGenomeAtlas_SMGA): Arginine and proline metabolism
Organism: an organism or community that the file does not name
26 reactions and 26 genes.
The model file names no subsystems; reactions are grouped by the subsystem or pathway that their identifiers have in BiGG, VMH, KEGG or MetaCyc, so a group may be only a fragment of its pathway.

- H2O + L-Arginine → Ammonium + L-Citrulline in the cytosol. L Arginine iminohydrolase (EC 3.5.3.6), encoded by Aliivibrio_sp._A21_bc65__testmultiplegenomes.RAST.CDS.1784.
- H2O + Naccitr_L ⇌ Acetate + L-Citrulline in the cytosol. N acetyl L citrulline amidohydrolase (EC 3.5.1.16), encoded by Aliivibrio_sp._A21_bc65__testmultiplegenomes.RAST.CDS.2501.
- H2O + N2-Acetyl-L-ornithine ⇌ Acetate + Ornithine in the cytosol. N2 Acetyl L ornithine amidohydrolase (EC 3.5.1.14, 3.5.1.16), encoded by Aliivibrio_sp._A21_bc65__testmultiplegenomes.RAST.CDS.2501.
- Carbamoyl phosphate + Ornithine → H+ + Phosphate + L-Citrulline in the cytosol. Carbamoyl phosphate L ornithine carbamoyltransferase (EC 2.1.3.3), encoded by Aliivibrio_sp._A21_bc65__testmultiplegenomes.RAST.CDS.1785.
- H+ + L-Arginine → CO2 + Agmatine in the cytosol. L arginine carboxy lyase agmatine forming (EC 4.1.1.19), encoded by Aliivibrio_sp._A21_bc65__testmultiplegenomes.RAST.CDS.3490.
- H2O + Agmatine → Urea + Putrescine in the cytosol. Agmatine amidinohydrolase (EC 3.5.3.11), encoded by Aliivibrio_sp._A21_bc65__testmultiplegenomes.RAST.CDS.3489.
- H+ + NADPH + Putrescine + L-Aspartate 4-semialdehyde ⇌ H2O + NADP+ + Carboxyspermidine in the cytosol. carboxyspermidine NADP plus oxidoreductase (EC 1.5.1.-, 1.5.1.43), encoded by Aliivibrio_sp._A21_bc65__testmultiplegenomes.RAST.CDS.424.
- H+ + Carboxyspermidine → CO2 + Spermidine in the cytosol. carboxyspermidine carboxy lyase spermidine forming (EC 4.1.1.-, 4.1.1.96), encoded by Aliivibrio_sp._A21_bc65__testmultiplegenomes.RAST.CDS.425.
- Succinyl-CoA + L-Arginine → H+ + CoA + N2-Succinyl-L-arginine in the cytosol. succinyl CoA L arginine N2 succinyltransferase (EC 2.3.1.109), encoded by Aliivibrio_sp._A21_bc65__testmultiplegenomes.RAST.CDS.2525.
- 2 H2O + 2 H+ + N2-Succinyl-L-arginine → CO2 + 2 Ammonium + N2-Succinyl-L-ornithine in the cytosol. N2 succinyl L arginine iminohydrolase decarboxylating (EC 2.6.1.69, 3.5.3.23), encoded by Aliivibrio_sp._A21_bc65__testmultiplegenomes.RAST.CDS.3513.
- 2-Oxoglutarate + N2-Succinyl-L-ornithine ⇌ L-Glutamate + N2-Succinyl-L-glutamate 5-semialdehyde in the cytosol. N2 succinyl L ornithine 2 oxoglutarate 5 aminotransferase (EC 2.6.1.13, 2.6.1.81), encoded by Aliivibrio_sp._A21_bc65__testmultiplegenomes.RAST.CDS.2524.
- ATP + L-Glutamate → ADP + L-Glutamate 5-phosphate in the cytosol. ATP L glutamate 5 phosphotransferase (EC 2.7.2.11), encoded by Aliivibrio_sp._A21_bc65__testmultiplegenomes.RAST.CDS.1413.
- H+ + NADPH + L-Glutamate 5-phosphate → Phosphate + NADP+ + L-Glutamate 5-semialdehyde in the cytosol. L glutamate 5 semialdehyde NADP plus 5 oxidoreductase phosphorylating (EC 1.2.1.41), encoded by Aliivibrio_sp._A21_bc65__testmultiplegenomes.RAST.CDS.1412.
- H2O + NAD+ + L-Glutamate 5-semialdehyde → 2 H+ + NADH + L-Glutamate in the cytosol. L Glutamate 5 semialdehyde NAD plus oxidoreductase (EC 1.2.1.88, 1.5.1.12), encoded by Aliivibrio_sp._A21_bc65__testmultiplegenomes.RAST.CDS.3478.
- L-Glutamate + Acetyl-CoA → H+ + CoA + N-Acetyl-L-glutamate in the cytosol. acetyl CoA L glutamate N acetyltransferase (EC 2.3.1.1), encoded by (Aliivibrio_sp._A21_bc65__testmultiplegenomes.RAST.CDS.2505 or Aliivibrio_sp._A21_bc65__testmultiplegenomes.RAST.CDS.1586) or (Aliivibrio_sp._A21_bc65__testmultiplegenomes.RAST.CDS.683 or Aliivibrio_sp._A21_bc65__testmultiplegenomes.RAST.CDS.1091 or Aliivibrio_sp._A21_bc65__testmultiplegenomes.RAST.CDS.3257 or Aliivibrio_sp._A21_bc65__testmultiplegenomes.RAST.CDS.725).
- ATP + N-Acetyl-L-glutamate ⇌ ADP + N-Acetyl-L-glutamyl 5-phosphate in the cytosol. ATP N acetyl L glutamate 5 phosphotransferase (EC 2.7.2.8), encoded by Aliivibrio_sp._A21_bc65__testmultiplegenomes.RAST.CDS.2503.
- H+ + NADPH + N-Acetyl-L-glutamyl 5-phosphate → Phosphate + NADP+ + N-Acetyl-L-glutamate 5-semialdehyde in the cytosol. N acetyl L glutamate 5 semialdehyde NADP plus 5 oxidoreductase phosphrylating (EC 1.2.1.38), encoded by Aliivibrio_sp._A21_bc65__testmultiplegenomes.RAST.CDS.2502.
- H2O + N2-Succinyl-L-glutamate ⇌ L-Glutamate + Succinate in the cytosol. N succinyl L glutamate amidohydrolase (EC 3.5.1.96), encoded by Aliivibrio_sp._A21_bc65__testmultiplegenomes.RAST.CDS.907.
- L-Glutamate 5-semialdehyde → H2O + H+ + 1-Pyrroline-5-carboxylate in the cytosol. R03314, encoded by unknown gene.
- NAD+ + L-Proline ⇌ 2 H+ + NADH + 1-Pyrroline-5-carboxylate in the cytosol. L Proline NAD plus 5 oxidoreductase (EC 1.5.1.2), encoded by Aliivibrio_sp._A21_bc65__testmultiplegenomes.RAST.CDS.1743.
- NADP+ + L-Proline ⇌ 2 H+ + NADPH + 1-Pyrroline-5-carboxylate in the cytosol. L Proline NADP plus 5 oxidoreductase (EC 1.5.1.2), encoded by Aliivibrio_sp._A21_bc65__testmultiplegenomes.RAST.CDS.1743.
- FAD + L-Proline ⇌ FADH2 + 1-Pyrroline-5-carboxylate in the cytosol. Proline dehydrogenase (EC 1.5.99.8), encoded by Aliivibrio_sp._A21_bc65__testmultiplegenomes.RAST.CDS.3478.
- H2O + NAD+ + N2-Succinyl-L-glutamate 5-semialdehyde → 2 H+ + NADH + N2-Succinyl-L-glutamate in the cytosol. N succinyl L glutamate 5 semialdehyde NAD plus oxidoreductase (EC 1.2.1.-, 1.2.1.71), encoded by Aliivibrio_sp._A21_bc65__testmultiplegenomes.RAST.CDS.2526.
- H2O + NADP+ + 4-Aminobutanal → 2 H+ + NADPH + 4-Aminobutanoate in the cytosol. 4 Aminobutyraldehyde NAD plus oxidoreductase (EC 1.2.1.3), encoded by Aliivibrio_sp._A21_bc65__testmultiplegenomes.RAST.CDS.322.
- H2O + NAD+ + 4-Aminobutanal → 2 H+ + NADH + 4-Aminobutanoate in the cytosol. 4 aminobutanal NAD plus 1 oxidoreductase (EC 1.2.1.-, 1.2.1.19, 1.2.1.3), encoded by Aliivibrio_sp._A21_bc65__testmultiplegenomes.RAST.CDS.322.
- H2O + H+ + Creatinine ⇌ Ammonium + methhydntn in the cytosol. Creatinine iminohydrolase (EC 3.5.4.1, 3.5.4.21), encoded by Aliivibrio_sp._A21_bc65__testmultiplegenomes.RAST.CDS.1640.